methylerythritol phosphate pathway I in an organism or community that the file does not name
Subsystem of output_orthofinder_from_IAI1 (PaulineGHG/aucomana), a genome-scale metabolic model of an organism or community that the file does not name. It holds 9 reactions and 8 genes.

- H+ + 2-C-methyl-D-erythritol 4-phosphate + CTP -> 4-(cytidine 5'-diphospho)-2-C-methyl-D-erythritol + diphosphate in the cytosol. 4-diphosphocytidyl-2C-methyl-D-erythritol synthase, encoded by UTI89_C3118.
- 4-(cytidine 5'-diphospho)-2-C-methyl-D-erythritol + ATP -> H+ + 2-phospho-4-(cytidine 5'-diphospho)-2-C-methyl-D-erythritol + ADP in the cytosol. 4-diphosphocytidyl-2-C-methylerythritol kinase, encoded by UTI89_C1402.
- 2-phospho-4-(cytidine 5'-diphospho)-2-C-methyl-D-erythritol -> 2-C-methyl-D-erythritol-2,4-cyclodiphosphate + CMP in the cytosol. 2C-methyl-D-erythritol 2,4-cyclodiphosphate synthase, encoded by UTI89_C3117.
- 2-C-methyl-D-erythritol-2,4-cyclodiphosphate + a reduced flavodoxin -> (E)-4-hydroxy-3-methylbut-2-en-1-yl diphosphate + an oxidized flavodoxin + H2O + H+ in the cytosol. 1-hydroxy-2-methyl-2-(E)-butenyl 4-diphosphate synthase, encoded by UTI89_C2836.
- (E)-4-hydroxy-3-methylbut-2-en-1-yl diphosphate + 2 a reduced ferredoxin [iron-sulfur] cluster + 2 H+ -> isopentenyl diphosphate + 2 an oxidized ferredoxin [iron-sulfur] cluster + H2O in the cytosol. 1-hydroxy-2-methyl-2-(E)-butenyl 4-diphosphate reductase, 4Fe-4S protein, encoded by UTI89_C0031.
- isopentenyl diphosphate <-> prenyl diphosphate in the cytosol. isopentenyl diphosphate isomerase, encoded by UTI89_C3274.
- (E)-4-hydroxy-3-methylbut-2-en-1-yl diphosphate + 2 a reduced ferredoxin [iron-sulfur] cluster + 2 H+ -> prenyl diphosphate + 2 an oxidized ferredoxin [iron-sulfur] cluster + H2O in the cytosol. 1-hydroxy-2-methyl-2-(E)-butenyl 4-diphosphate reductase, 4Fe-4S protein, encoded by UTI89_C0031.
- 2-C-methyl-D-erythritol 4-phosphate + NADP+ <-> 1-deoxy-D-xylulose 5-phosphate + NADPH + H+ in the cytosol. 1-deoxy-D-xylulose 5-phosphate reductoisomerase, encoded by UTI89_C0188.
- H+ + pyruvate + D-glyceraldehyde 3-phosphate -> 1-deoxy-D-xylulose 5-phosphate + CO2 in the cytosol. 1-deoxyxylulose-5-phosphate synthase, thiamine-requiring, FAD-requiring, encoded by UTI89_C0443.